# Secondary bile acid biosynthesis - Helicobacter pylori P12
KEGG pathway hpp00121
Organism: Helicobacter pylori P12 (Prokaryotes > Bacteria > Campylobacterota > Helicobacter)
Genes are placed on KEGG's reference pathway by orthology. The organism may not use every step.
Class: Metabolism > Lipid metabolism

The secondary bile acids are derived from the primary bile acids by the enzymatic action of intestinal bacteria through the process of deconjugation and dehydroxylation. The secondary bile acids in humans include deoxycholic acid and lithocholic acid, formed from the 7alpha-dehydroxylation of cholic acid and chenodeoxycholic acid, respectively.

Genes:
* HPP12_0429: 7 alpha-hydroxysteroid dehydrogenase [K00076; EC 1.1.1.159]
